Folate biosynthesis in Clostridiales bacterium UBA7273 / Firmicutes bacterium CAG:240 (metagenomic species pangenome msp_0106)
Subsystem of Gut microbiome atlas model msp_0106, a genome-scale metabolic model of Clostridiales bacterium UBA7273 / Firmicutes bacterium CAG:240 (metagenomic species pangenome msp_0106). It holds 5 reactions.
The model file names no subsystems; reactions are grouped by the subsystem or pathway that their identifiers have in BiGG, VMH, KEGG or MetaCyc, so a group may be only a fragment of its pathway.

1. chorismate:L-glutamine aminotransferase (rxn01257), EC 2.6.1.85
   L-Glutamine + Chorismate → L-Glutamate + ADC  (cytosol)

2. Tetrahydrofolate:L-glutamate gamma-ligase (ADP-forming) (rxn00689), EC 6.3.2.17
   ATP + L-Glutamate + Tetrahydrofolate → ADP + Phosphate + H+ + THF-L-glutamate  (cytosol)

3. 7,8-dihydropteroate:L-glutamate ligase (ADP-forming) (rxn01603), EC 6.3.2.12, 6.3.2.17
   ATP + L-Glutamate + Dihydropteroate → ADP + Phosphate + H+ + Dihydrofolate  (cytosol)

4. 2-Amino-4-hydroxy-6-(erythro-1,2,3-trihydroxypropyl) (rxn03167), EC 3.1.3.1
   3 H2O + 7,8-Dihydroneopterin 3'-triphosphate → 3 Phosphate + 3 H+ + Dihydroneopterin  (cytosol)

5. 2-Amino-4-hydroxy-6-(D-erythro-1,2,3-trihydroxypropyl)-7,8- (rxn02504), EC 4.1.2.25
   Dihydroneopterin ⇌ Glycolaldehyde + 6-hydroxymethyl dihydropterin  (cytosol)